One subsystem of blankName (saracardoso/Metabolic_Models), a genome-scale metabolic model of Homo sapiens: 32 reactions and 48 genes.

reaction | equation | compartment | EC | gene rule | PMID
MAR00712 | isocitrate + NADP+ => AKG + CO2 + NADPH | peroxisome | 1.1.1.42 | IDH1 or IDH2 | 15173171, 10521434
MAR03992 | 2 ferricytochrome B5 + NADH => 2 ferrocytochrome B5 + H+ + NAD+ | cytosol | 1.6.2.2 | CYB5R4 or CYB5R3 or CYB5R1 or CYB5R2 or CYB5R5 | 2500149, 6841358, 7294831, 8143727 Closed in the default model.
MAR04228 | 3-hydroxyanthranilate + O2 => 2-amino-3-carboxymuconate semialdehyde + H+ | cytosol | 1.13.11.6 | HAAO | 12007609
MAR04263 | H2O + NAD+ => AMP + 2 H+ + nicotinamide D-ribonucleotide | cytosol | 3.6.1.22 | NUDT12 | - Closed in the default model.
MAR04259 | H2O + nicotinamide D-ribonucleotide => H+ + NH3 + nicotinate ribonucleotide | cytosol | 3.5.1.42 | - | 7021549 Closed in the default model.
MAR04252 | H2O + nicotinate ribonucleotide => nicotinate D-ribonucleoside + Pi | cytosol | 3.1.3.5 | ACP3 or NT5C2 or NT5C1A or NT5C3A or NT5C or NT5E or NT5C3B or RBAK or NT5C1B or NT5M or NT5C1B-RDH14 | 11690631, 17405878, 6284244, 7999131
MAR04253 | ATP + nicotinate D-ribonucleoside => ADP + H+ + nicotinate ribonucleotide | cytosol | - | NMRK2 or NMRK1 | - Closed in the default model.
MAR04254 | H+ + nicotinate + PRPP <=> nicotinate ribonucleotide + PPi | cytosol | 2.4.2.11 | NAPRT | 17604275
MAR04257 | ATP + H+ + nicotinate ribonucleotide <=> deamido-NAD + PPi | cytosol | 2.7.7.1, 2.7.7.18 | NMNAT2 or NMNAT3 or NMNAT1 | -
MAR04255 | deamido-NAD + H2O => AMP + 2 H+ + nicotinate ribonucleotide | cytosol | 3.6.1.22, 3.6.1.9 | NUDT12 or ENPP3 or ENPP1 | 11579996, 11946484 Closed in the default model.
MAR04260 | ATP + deamido-NAD + glutamine + H2O => AMP + glutamate + H+ + NAD+ + PPi | cytosol | 6.3.5.1 | NADSYN1 | 11947665, 12547821, 2107886
MAR04261 | ATP + deamido-NAD + NH3 => AMP + NAD+ + PPi | cytosol | 6.3.5.1 | NADSYN1 | -
MAR04662 | nicotinate D-ribonucleoside + Pi => H+ + nicotinate + ribose-1-phosphate | cytosol | 2.4.2.1 | PNP | 2301, 37803
MAR08791 | H+ + nicotinamide + ribose-1-phosphate <=> nicotinamide ribonucleoside + Pi | cytosol | 2.4.2.1 | PNP | -
MAR04265 | ATP + nicotinamide ribonucleoside => ADP + H+ + nicotinamide D-ribonucleotide | cytosol | 2.7.1.22 | NMRK2 or NMRK1 | -
MAR04262 | nicotinamide D-ribonucleotide + PPi <=> H+ + nicotinamide + PRPP | cytosol | 2.4.2.12 | NAMPT | 12555668, 1443581, 14612543, 4344987, 6176238
MAR07676 | nicotinamide + SAM => 1-methylnicotinamide + SAH | cytosol | 2.1.1.1 | NNMT | -
MAR04251 | 2 H+ + PRPP + quinolinate => CO2 + nicotinate ribonucleotide + PPi | cytosol | 2.4.2.19 | QPRT | 17868694
MAR04264 | H2O + nicotinamide D-ribonucleotide => nicotinamide ribonucleoside + Pi | cytosol | 3.1.3.5 | ACP3 or NT5C2 or NT5C1A or NT5C3A or NT5C or NT5E or NT5C3B or NT5C1B or NT5M or NT5C1B-RDH14 | - Closed in the default model.
Nicotinamide-Nucleotide Adenylyltransferase | ATP + H+ + nicotinamide D-ribonucleotide => NAD+ + PPi | cytosol | 2.7.4.6 | NMNAT2 or NMNAT3 | -
MAR04267 | ATP + H+ + nicotinamide D-ribonucleotide => NAD+ + PPi | mitochondria | 2.7.7.1 | NMNAT2 or NMNAT3 or NMNAT1 | - Closed in the default model.
MAR04269 | ATP + NAD+ => ADP + H+ + NADP+ | cytosol | 2.7.1.23 | NADK or NADK2 | 11594753
MAR04270 | H2O + NADP+ => NAD+ + Pi | cytosol | 3.1.3.2 | ACP3 or ACP5 or ACP4 or ACP1 or PXYLP1 or ACP6 or ACP7 | - Closed in the default model.
MAR04276 | ATP + H+ + nicotinate ribonucleotide <=> deamido-NAD + PPi | nucleus | 2.7.7.1 | NMNAT1 | -
MAR04278 | ATP + deamido-NAD + NH3 => AMP + NAD+ + PPi | nucleus | 6.3.5.1 | NADSYN1 | -
MAR07142 | H2O + NAD+ => ADP-ribose + H+ + nicotinamide | extracellular | 3.2.2.5 | CD38 or BST1 | -
MAR07143 | H2O + NAD+ => ADP-ribose + H+ + nicotinamide | cytosol | 3.2.2.5 | CD38 or BST1 | -
MAR07623 | [protein]-L-arginine + NAD+ => [protein]-omega-N-(ADP-D-ribosyl)-L-arginine + H+ + nicotinamide | cytosol | 2.4.2.31 | SIRT6 or ART4 or ART1 or ART3 or ART5 | -
MAR07625 | [protein]-L-arginine + H2O + NAD+ => [protein] + H+ + N(omega)-(ADP-D-ribosyl)-L-arginine + nicotinamide | cytosol | 2.4.2.31 | SIRT6 or ART4 or ART1 or ART3 or ART5 | -
MAR07627 | H2O + NADP+ => ADP-ribose-2-phosphate + H+ + nicotinamide | cytosol | 3.2.2.5 | CD38 or BST1 | -
MAR08788 | H2O + NADP+ => ADP-ribose-2-phosphate + H+ + nicotinamide | extracellular | 3.2.2.5 | CD38 or BST1 | -
MAR08790 | ATP + H+ + nicotinamide D-ribonucleotide => NAD+ + PPi | nucleus | 2.7.7.1 | NMNAT1 | -

Subsystem: Nicotinate and nicotinamide metabolism